AGORA2 Acinetobacter sp OIFC021: genome-scale metabolic model of Acinetobacter sp OIFC021 (version 2.01)
AGORA2 reconstructs the metabolism of human-associated microbes: drafts from KBase/ModelSEED refined with the DEMETER pipeline (Heinken et al. 2023, PMID 36658342).

The model has 1550 reactions, 1342 metabolites and 807 genes. Metabolites by compartment: cytosol 1062, extracellular space 140, periplasm 140.

Subsystems (reactions, genes):
- Transport, periplasmatic: 305, 0
- Glycerophospholipid metabolism: 182, 25
- Exchange/demand reaction: 154, 106
- Fatty acid synthesis: 131, 26
- Nucleotide interconversion: 56, 32
- Valine, leucine, and isoleucine metabolism: 36, 44
- Cell wall biosynthesis: 35, 21
- Lipopolysaccharide biosynthesis: 30, 10
- Glycolysis/gluconeogenesis: 25, 33
- Arginine and proline metabolism: 24, 34
- Folate metabolism: 24, 22
- Ubiquinone and other terpenoid-quinone biosynthesis: 23, 8
- Citric acid cycle: 21, 23
- Methionine and cysteine metabolism: 21, 27
- Glycine, serine, alanine, and threonine metabolism: 20, 27
- Pyruvate metabolism: 19, 25
- NAD metabolism: 19, 19
- Reactions with no subsystem: 19, 6
- Peptide metabolism: 18, 6
- Histidine metabolism: 18, 21
- Phenylalanine metabolism: 18, 26
- Pentose phosphate pathway: 16, 12
- Biotin metabolism: 15, 7
- Terpenoid backbone biosynthesis: 14, 8
- Purine catabolism: 13, 13
- Vitamin B12 metabolism: 13, 7
- Thiamine metabolism: 13, 14
- Vitamin B2 metabolism: 13, 14
- Purine synthesis: 12, 11
- Benzoate degradation: 11, 15
- Glutamate metabolism: 11, 12
- Tryptophan metabolism: 11, 20
- CoA synthesis: 11, 9
- Glyoxylate and dicarboxylate metabolism: 11, 14
- Butanoate metabolism: 10, 22
- Lysine metabolism: 10, 15
- Vitamin B6 metabolism: 10, 10
- Alanine and aspartate metabolism: 10, 20
- Pyrimidine synthesis: 9, 18
- Heme synthesis: 9, 8
- Tyrosine metabolism: 8, 15
- Propanoate metabolism: 8, 11
- Fatty acid oxidation: 8, 10
- Sulfur metabolism: 8, 12
- Pyrimidine catabolism: 8, 5
- Glutathione metabolism: 7, 11
- Urea cycle: 7, 9
- Aminosugar metabolism: 7, 7
- Drug metabolism: 6, 2
- Beta-alanine metabolism: 5, 8
- Nitrogen metabolism: 5, 3
- Unassigned: 5, 4
- Pentose and glucuronate interconversions: 4, 5
- Naphthalene degradation: 4, 2
- Others: 4, 8
- Tetrahydrobiopterin metabolism: 3, 3
- Cholesterol metabolism: 3, 2
- Fructose and mannose metabolism: 3, 4
- Nucleotide salvage pathway: 3, 2
- Inositol phosphate metabolism: 3, 1
- ROS detoxification: 3, 8
- Polycyclic aromatic hydrocarbon degradation: 2, 1
- Nucleotide sugar metabolism: 2, 0
- Galactose metabolism: 2, 3
- tRNA Charging: 2, 2
- Starch and sucrose metabolism: 2, 2
- Carbon fixation pathways in prokaryotes: 1, 6
- Aminobenzoate degradation: 1, 2
- Phosphonate and phosphinate metabolism: 1, 1
- Miscellaneous: 1, 2
- Biosynthesis of siderophore group nonribosomal peptides: 1, 2
- Transport, extracellular: 1, 1
- Aminophosphonate metabolism: 1, 1
- Oxidative phosphorylation: 1, 1